Other types of O-glycan biosynthesis in an organism or community that the file does not name
Subsystem of kegg_model (ArnaudBelcour/kegg2bipartitegraph), a genome-scale metabolic model of an organism or community that the file does not name. It holds 20 reactions and 25 genes.

1. R07620
   Dolichyl phosphate D-mannose + [Protein]-L-serine => Dolichyl phosphate + (Man)1 (Ser/Thr)1  (cytosol)
   Genes: K00728

2. R09300
   GDP-D-mannose + (Man)1 (Ser/Thr)1 => GDP + (Man)2 (Ser/Thr)1  (cytosol)
   Genes: K10967

3. R09301
   GDP-D-mannose + (Man)2 (Ser/Thr)1 => GDP + (Man)3 (Ser/Thr)1  (cytosol)
   Genes: K10967

4. R09302
   GDP-D-mannose + (Man)3 (Ser/Thr)1 => GDP + (Man)4 (Ser/Thr)1  (cytosol)
   Genes: K05538 or K10968 or K10969

5. R09303
   GDP-D-mannose + (Man)4 (Ser/Thr)1 => GDP + (Man)5 (Ser/Thr)1  (cytosol)
   Genes: K05538 or K10968 or K10969

6. R05907
   UDP-N-acetyl-D-galactosamine + [Protein]-L-serine => UDP + Tn antigen  (cytosol)
   Genes: K00710

7. R05908
   UDP-D-galactose + Tn antigen => UDP + Thomsen-Friedenreich antigen  (cytosol)
   Genes: K00731 or K09653

8. R12482
   UDP-D-glucuronate + Thomsen-Friedenreich antigen => UDP + Glucuronylated core 1 glycans (linear)  (cytosol)
   Genes: K23840

9. R09315
   UDP-D-glucose + [Protein]-L-serine => UDP + (Glc)1 (Ser)1  (cytosol)
   Genes: K13667

10. UDP-alpha-D-xylose:[protein with EGF-like domain]-3-O-(beta-D-glucosyl)-L-serine 3-alpha-D-xylosyltransferase (configuration-retaining)
   UDP-D-xylose + (Glc)1 (Ser)1 => UDP + (Glc)1 (Xyl)1 (Ser)1  (cytosol)
   Genes: K13676

11. UDP-alpha-D-xylose:[EGF-like domain protein]-3-O-[alpha-D-xylosyl-(1->3)-beta-D-glucosyl]-L-serine 3-alpha-D-xylosyltransferase (configuration-retaining)
   UDP-D-xylose + (Glc)1 (Xyl)1 (Ser)1 => UDP + (Glc)1 (Xyl)2 (Ser)1  (cytosol)
   Genes: K23800

12. GDP-beta-L-fucose:polypeptide O-alpha-L-fucosyltransferase
   GDP-L-fucose + [Protein]-L-serine => GDP + (LFuc)1 (Ser/Thr)1  (cytosol)
   Genes: K03691

13. UDP-D-GlcNAc:O-L-fucosylpeptide 3-beta-N-acetyl-D-glucosaminyltransferase
   UDP-N-acetyl-D-glucosamine + (LFuc)1 (Ser/Thr)1 => UDP + (GlcNAc)1 (LFuc)1 (Ser/Thr)1  (cytosol)
   Genes: K05948

14. R09299
   UDP-D-galactose + (GlcNAc)1 (LFuc)1 (Ser/Thr)1 => UDP + (Gal)1 (GlcNAc)1 (LFuc)1 (Ser/Thr)1  (cytosol)
   Genes: K07966 or K07967 or K07968

15. CMP-N-acetylneuraminate:beta-D-galactosyl-(1->4)-N-acetyl-D-glucosaminyl-glycoprotein alpha-(2->3)-N-acetylneuraminyltransferase
   CMP-N-acetylneuraminate + (Gal)1 (GlcNAc)1 (LFuc)1 (Ser/Thr)1 => CMP + (Gal)1 (GlcNAc)1 (LFuc)1 (Neu5Ac)1 (Ser/Thr)1  (cytosol)
   Genes: K00781

16. CMP-N-acetylneuraminate:beta-D-galactosyl-(1->4)-N-acetyl-beta-D-glucosamine alpha-(2->6)-N-acetylneuraminyltransferase
   CMP-N-acetylneuraminate + (Gal)1 (GlcNAc)1 (LFuc)1 (Ser/Thr)1 => CMP + (Gal)1 (GlcNAc)1 (LFuc)1 (Neu5Ac)1 (Ser/Thr)1  (cytosol)
   Genes: K00778 or K00779

17. R09316
   UDP-D-glucose + (LFuc)1 (Ser/Thr)1 => UDP + (Glc)1 (LFuc)1 (Ser/Thr)1  (cytosol)
   Genes: K13675

18. R09304
   UDP-N-acetyl-D-glucosamine + [Protein]-L-serine => UDP + (GlcNAc)1 (Ser/Thr)1  (cytosol)
   Genes: K09667 or K18134

19. UDP-alpha-D-galactose:procollagen-5-hydroxy-L-lysine D-galactosyltransferase
   UDP-alpha-D-galactose + Procollagen 5-hydroxy-L-lysine => UDP + 5-(D-Galactosyloxy)-L-lysine-procollagen  (cytosol)
   Genes: K11703 or K13646

20. UDPglucose:5-(D-galactosyloxy)-L-lysine-procollagen D-glucosyltransferase
   UDP-glucose + 5-(D-Galactosyloxy)-L-lysine-procollagen => UDP + 1,2-D-Glucosyl-5-D-(galactosyloxy)-L-lysine-procollagen  (cytosol)
   Genes: K13646